Galactose metabolism in Enterococcus faecium HF50203
Subsystem of AGORA2 Enterococcus faecium HF50203, a genome-scale metabolic model of Enterococcus faecium HF50203, version 2.01. It holds 7 reactions and 10 genes.

1. b-galactosidase, EC 3.2.1.23
   Water + Lactose => D-Galactose + D-glucose  (cytosol)
   Genes: SS9_RS11880 or SS9_RS11875
   MetaNetX MNXR93705

2. Galactokinase, EC 2.7.1.6
   ATP + D-Galactose => ADP + D-galactopyranose 1-phosphate + proton  (cytosol)
   Genes: SS9_RS15000
   MetaNetX MNXR32659

3. Galactose-1-Phosphate Uridylyltransferase, EC 2.7.7.10, 2.7.7.64
   D-galactopyranose 1-phosphate + proton + UTP <=> Diphosphate + UDP-D-galactose(2-)  (cytosol)
   Genes: SS9_RS12370
   Rhea 14212; KEGG R00502; MetaNetX MNXR100014

4. UDPglucose 4-Epimerase, EC 5.1.3.2
   UDPglucose <=> UDP-D-galactose(2-)  (cytosol)
   Genes: SS9_RS13260 or SS9_RS12375 or SS9_RS07860
   KEGG R00291; MetaNetX MNXR105057

5. UDPglucose-Hexose-1-Phosphate Uridylyltransferase, EC 2.7.7.12
   D-galactopyranose 1-phosphate + UDPglucose <=> D-Glucose 1-phosphate + UDP-D-galactose(2-)  (cytosol)
   KEGG R00955; MetaNetX MNXR105090

6. UTP-Glucose-1-Phosphate Uridylyltransferase, EC 2.7.7.9
   D-Glucose 1-phosphate + proton + UTP <=> Diphosphate + UDPglucose  (cytosol)
   Genes: SS9_RS13460 or SS9_RS06835
   MetaNetX MNXR69105

7. Tagatose-bisphosphate aldolase, EC 4.1.2.40
   D-Tagatose 1,6-biphosphate <=> Dihydroxyacetone phosphate + Glyceraldehyde 3-phosphate  (cytosol)
   Genes: SS9_RS13190
   MetaNetX MNXR51075